Sulfur metabolism in Saccharomyces cerevisiae S288C
Subsystem of The Consensus Genome-Scale Metabolic Model of Yeast (cltorrealba/DC_dFBA_Zenteno), a genome-scale metabolic model of Saccharomyces cerevisiae S288C. It holds 16 reactions and 14 genes.

reaction | equation | compartment | EC | gene rule | PMID
r_4326: thiosulfate:cyanide sulfurtranserase | hydrogen cyanide + thiosulfate ⇌ 2 H+ + sulphite + thiocyanate | mitochondrion | 2.8.1.1, 2.8.1.- | TUM1 [YOR251C] or RDL1 [YOR285W] or RDL2 [YOR286W] | -
r_4354: hypotaurine:NAD+ oxidoreductase | H2O + NAD + hypotaurine → H+ + NADH + taurine | cytoplasm | 1.8.1.3 | - | -
r_1029: taurine dioxygenase | 2-oxoglutarate + oxygen + taurine → aminoacetaldehyde + CO2 + H+ + succinate + sulphite | cytoplasm | 1.14.11.- | JLP1 [YLL057C] | 10482536
r_4706: alkanesulfonate dioxygenase | 2-oxoglutarate + oxygen + alkanesulfonate ⇌ aminoacetaldehyde + CO2 + succinate + sulphite | cytoplasm | - | JLP1 [YLL057C] | -
r_1027: sulfite reductase (NADPH2) | 4 H+ + 3 NADPH + sulphite → 3 H2O + hydrogen sulfide + 3 NADP(+) | cytoplasm | 1.8.1.2 | MET10 [YFR030W] and MET5 [YJR137C] | -
r_4481: Hydrogen sulfide oxidation | hydrogen sulfide + 2 oxygen → H+ + sulphate | cytoplasm | - | - | -
r_1025: sulfate adenylyltransferase | ATP + H+ + sulphate → 5'-adenylyl sulfate + diphosphate | cytoplasm | 2.7.7.4 | MET3 [YJR010W] | 197388
r_0154: adenylyl-sulfate kinase | 5'-adenylyl sulfate + ATP → 3'-phospho-5'-adenylyl sulfate + ADP + H+ | cytoplasm | 2.7.1.25 | MET14 [YKL001C] | 1654509
r_0883: phosphoadenylyl-sulfate reductase (thioredoxin) | 3'-phospho-5'-adenylyl sulfate + TRX1 → adenosine 3',5'-bismonophosphate + H+ + sulphite + TRX1 disulphide | cytoplasm | 1.8.4.8 | (TRX2 [YGR209C] and MET16 [YPR167C]) or (TRX1 [YLR043C] and MET16 [YPR167C]) | 2203779
r_0032: 3',5'-bisphosphate nucleotidase | adenosine 3',5'-bismonophosphate + H2O → AMP + phosphate | cytoplasm | 3.1.3.7 | MET22 [YOL064C] | 7809627
r_1026: sulfate adenylyltransferase (ADP) | 5'-adenylyl sulfate + phosphate → ADP + H+ + sulphate | cytoplasm | 2.7.7.5 | APA1 [YCL050C] | 2556364
r_4707: trithionate thiosulfohydrolase | H2O + trithionate ⇌ sulphate + thiosulfate | cytoplasm | 3.12.1.1 | - | -
r_4432: FMNH2-dependent alkanesulfonate monooxygenase | FMNH2 + oxygen + 2-hydroxyethane-1-sulfonate → FMN + glycolaldehyde + 2 H+ + H2O + sulphite | cytoplasm | 1.14.14.5 | - | -
r_4701: L-cysteine hydrogen-sulfide-lyase (deaminating; pyruvate-forming) | H2O + L-cysteine ⇌ ammonium + pyruvate + hydrogen sulfide | mitochondrion | 4.4.1.28 | IRC7 [YFR055W] | -
r_4702: L-cysteine:2-oxoglutarate aminotransferase | 2-oxoglutarate + L-cysteine ⇌ L-glutamate + 3-mercaptopyruvate | cytoplasm | 2.6.1.1 | - | -
r_4703: 3-mercaptopyruvate sulfurtransferase | TRX1 + 3-mercaptopyruvate → hydrogen sulfide + pyruvate + TRX1 disulphide | cytoplasm | 2.8.1.2 | TUM1 [YOR251C] | -